Path2Models BMID000000140550: C5-Branched dibasic acid metabolism
Organism: Sphingomonas wittichii (strain RW1 / DSM 6014 / JCM 10273)
6 reactions and 19 genes.
The model assigns no subsystems; reactions are grouped by the KEGG pathway of their KEGG reaction, so a group may be only a fragment of its pathway. Arrows are two-way because the pipeline did not curate directions.

1. R03898 (MNXR15483_i), EC 4.2.1.35
   H2O + citraconate(2-) <=> D-erythro-3-methylmalate(2-)  (intracellular)
   Genes: Swit_2315 or Swit_2316 or Swit_4326 or Swit_4327 or Swit_4707 or Swit_4709

2. (2R,3S)-3-methylmalate:NAD+ oxidoreductase (MNXR14719_i), EC 1.1.1.85, 1.1.1.n5
   NADH(2-) + CO(2) + 2-oxobutanoate <=> D-erythro-3-methylmalate(2-) + NAD(+)  (intracellular)
   Genes: Swit_4494

3. (R)-2-Methylmalate hydro-lyase (MNXR7636_i), EC 4.2.1.35
   H2O + citraconate(2-) <=> D-citramalate(2-)  (intracellular)
   Genes: Swit_2315 or Swit_2316 or Swit_4326 or Swit_4327 or Swit_4707 or Swit_4709

4. pyruvate:pyruvate acetaldehydetransferase (decarboxylating) (MNXR392_i), EC 2.2.1.6, 4.1.3.18
   H(+) + 2 pyruvate <=> CO(2) + 2-acetyllactate  (intracellular)
   Genes: Swit_0228 or Swit_0609 or Swit_0610 or Swit_1526 or Swit_1689 or Swit_4300 or MetaCyc_GHZK_233_MONOMER or MetaCyc_GHZK_621_MONOMER or MetaCyc_GHZK_622_MONOMER

5. 4-hydroxy-4-methyl-2-oxoglutarate pyruvate-lyase (pyruvate-forming) (MNXR7097_i), EC 4.1.3.17
   2 pyruvate <=> 4-hydroxy-4-methyl-2-oxoglutarate(2-)  (intracellular)
   Genes: Swit_3070

6. Itaconate:CoA ligase (ADP-forming) (MNXR3139_i), EC 6.2.1.5
   CoA + itaconate(2-) + ATP <=> itaconyl-CoA(5-) + ADP + phosphate  (intracellular)
   Genes: Swit_1299 or Swit_3197

Genes: Swit_2315, Swit_2316, Swit_4326, Swit_4327, Swit_4707, Swit_4709, Swit_4494, Swit_0228, Swit_0609, Swit_0610, Swit_1526, Swit_1689, Swit_4300, MetaCyc_GHZK_233_MONOMER, MetaCyc_GHZK_621_MONOMER, MetaCyc_GHZK_622_MONOMER, Swit_3070, Swit_1299, Swit_3197